# Cardiolipin Biosynthesis CL(13:0/18:0/24:0/24:0) (SMP0269912)

Organism: Mus musculus
Category: Metabolite Pathway / Metabolic

## Description
Cardiolipin (CL) is an important component of the inner mitochondrial membrane where it constitutes about 20% of the total lipid composition. It is essential for the optimal function of numerous enzymes that are involved in mitochondrial energy metabolism (Wikipedia). Cardiolipin biosynthesis occurs mainly in the mitochondria, but there also exists an alternative synthesis route for CDP-diacylglycerol that takes place in the endoplasmic reticulum. This second route may supplement this pathway. All membrane-localized enzymes are coloured dark green in the image. First, dihydroxyacetone phosphate (or glycerone phosphate) from glycolysis is used by the cytosolic enzyme glycerol-3-phosphate dehydrogenase [NAD(+)] to synthesize sn-glycerol 3-phosphate. Second, the mitochondrial outer membrane enzyme glycerol-3-phosphate acyltransferase esterifies an acyl-group to the sn-1 position of sn-glycerol 3-phosphate to form 1-acyl-sn-glycerol 3-phosphate (lysophosphatidic acid or LPA). Third, the enzyme 1-acyl-sn-glycerol-3-phosphate acyltransferase converts LPA into phosphatidic acid (PA or 1,2-diacyl-sn-glycerol 3-phosphate) by esterifying an acyl-group to the sn-2 position of the glycerol backbone. PA is then transferred to the inner mitochondrial membrane to continue cardiolipin synthesis. Fourth, magnesium-dependent phosphatidate cytidylyltransferase catalyzes the conversion of PA into CDP-diacylglycerol. Fifth, CDP-diacylglycerol--glycerol-3-phosphate 3-phosphatidyltransferase synthesizes phosphatidylglycerophosphate (PGP). Sixth, phosphatidylglycerophosphatase and protein-tyrosine phosphatase dephosphorylates PGP to form phosphatidylglycerol (PG). Last, cardiolipin synthase catalyzes the synthesis of cardiolipin by transferring a phosphatidyl group from a second CDP-diacylglycerol to PG. It requires a divalent metal cation cofactor.

## References
PMID 3027100, PMID 3755721, PMID 3015943, PMID 1721057, PMID 16682971, PMID 16141072